Methylglyoxal Metabolism in Escherichia coli (genome 562.50637)
Subsystem of BiGGr 562_50637, a genome-scale metabolic model of Escherichia coli (genome 562.50637). It holds 9 reactions and 12 genes.
The model file names no subsystems; reactions are grouped by the subsystem or pathway that their identifiers have in BiGG, VMH, KEGG or MetaCyc, so a group may be only a fragment of its pathway.

1. methylglyoxal synthase, EC 4.2.3.3
   glycerone phosphate(2-) → methylglyoxal + phosphate  (cytosol)
   Genes: BPFPEAIK_03241

2. lactoylglutathione lyase, EC 4.4.1.5
   glutathionate(1-) + methylglyoxal → (R)-S-lactoylglutathionate(1-)  (cytosol)
   Genes: BPFPEAIK_04316

3. hydroxyacylglutathione hydrolase, EC 3.1.2.6
   H2O + (R)-S-lactoylglutathionate(1-) → glutathionate(1-) + hydron + (R)-lactate  (cytosol)
   Genes: BPFPEAIK_02175

4. aldose reductase (methylglyoxal), EC 1.1.1, 1.1.1.-
   hydron + methylglyoxal + NADPH(4-) → hydroxyacetone + NADP(3-)  (cytosol)
   Genes: BPFPEAIK_06374 or BPFPEAIK_02169 or BPFPEAIK_04498 or BPFPEAIK_06362 or (BPFPEAIK_02263 and BPFPEAIK_02168)

5. L-Lactaldehyde:NADP+ 1-oxidoreductase, EC 1.1.1.283, 1.2.1.49
   hydron + methylglyoxal + NADPH(4-) → (S)-lactaldehyde + NADP(3-)  (cytosol)

6. D-Lactaldehyde:NAD+ 1-oxidoreductase, EC 1.1.1.78, 1.1.1.79
   hydron + methylglyoxal + NADH(2-) → (R)-lactaldehyde + NAD(1-)  (cytosol)
   Genes: BPFPEAIK_01206

7. aldose reductase (methylglyoxal) (nadh)
   hydron + methylglyoxal + NADH(2-) → hydroxyacetone + NAD(1-)  (cytosol)
   Genes: GAP

8. glyoxalase III, EC 4.2.1.130
   H2O + methylglyoxal → hydron + (R)-lactate  (cytosol)
   Genes: BPFPEAIK_04750

9. Aminoacetone:oxygen oxidoreductase(deaminating)(flavin-containing), EC 1.4.3.21, 1.4.3.4, 1.4.3.6
   ammonioacetone + H2O + dioxygen → hydrogen peroxide + methylglyoxal + ammonium  (cytosol)

Genes: BPFPEAIK_03241, BPFPEAIK_04316, BPFPEAIK_04750, BPFPEAIK_02175, BPFPEAIK_06374, BPFPEAIK_02169, BPFPEAIK_04498, BPFPEAIK_06362, BPFPEAIK_02263, BPFPEAIK_02168, BPFPEAIK_01206, GAP